blankName (QuantitativeBiology/ai-hackathon-humangem): Formation and hydrolysis of cholesterol esters
Organism: Homo sapiens
179 reactions and 4 genes.

- cholesterol-ester plasma pool -> 0.0001 cholesterol-ester-10,13,16,19-docosa + 0.0001 cholesterol-ester-10,13,16-docosa + 0.0001 cholesterol-ester-10-hepta + 0.0001 cholesterol-ester-11,14,17-eico + 0.0001 cholesterol-ester-11,14-eicosa + 0.0001 cholesterol-ester-11-docose + 0.0001 cholesterol-ester-11-eico + 0.0001 cholesterol-ester-12,15,18,21-tetracosa + 0.0001 cholesterol-ester-13,16,19-doco + 0.0001 cholesterol-ester-13,16-docosa + 0.0001 cholesterol-ester-13-docose + 0.0001 cholesterol-ester-13-eicose + 0.0001 cholesterol-ester-13-octade + 0.0001 cholesterol-ester-15-tetra + 0.0041 cholesterol-ester-4,7,10,13,16,19-doco + 0.0001 cholesterol-ester-4,7,10,13,16-docosa + 0.0071 cholesterol-ester-5,8,11,14,17-eico + 0.0001 cholesterol-ester-5,8,11-eico + 0.0001 cholesterol-ester-5-tetra + 0.0001 cholesterol-ester-6,9,12,15,18,21-tetra + 0.0001 cholesterol-ester-6,9,12,15,18-tetraco + 0.0001 cholesterol-ester-6,9,12,15-octa + 0.0001 cholesterol-ester-6,9-octa + 0.0001 cholesterol-ester-7,10,13,16,19-docosa + 0.0001 cholesterol-ester-7,10,13,16-docosa + 0.0406 cholesterol-ester-7-hexa + 0.0001 cholesterol-ester-7-octade + 0.0001 cholesterol-ester-7-tetrade + 0.0001 cholesterol-ester-8,11,14,17-eico + 0.0001 cholesterol-ester-8,11-eico + 0.0001 cholesterol-ester-9,12,15,18,21-tetra + 0.0001 cholesterol-ester-9,12,15,18-tetraco + 0.0001 cholesterol-ester-9-eicose + 0.0001 cholesterol-ester-9-heptade + 0.0001 cholesterol-ester-9-octa + 0.0001 cholesterol-ester-9-tetrade + 0.0518 cholesterol-ester-arach + 0.0001 cholesterol-ester-cis-vac + 0.005 cholesterol-ester-dihomo-gamma + 0.0001 cholesterol-ester-docosa + 0.0001 cholesterol-ester-eico + 0.0001 cholesterol-ester-gamma-lin + 0.0001 cholesterol-ester-heneico + 0.0001 cholesterol-ester-hepta + 0.0001 cholesterol-ester-hexacosa + 0.0001 cholesterol-ester-hexecose + 0.0001 cholesterol-ester-laur + 0.5254 cholesterol-ester-lin + 0.0061 cholesterol-ester-linolen + 0.0081 cholesterol-ester-myrist + 0.0001 cholesterol-ester-nanode + 0.1958 cholesterol-ester-ol + 0.138 cholesterol-ester-palm + 0.0001 cholesterol-ester-palmn + 0.0001 cholesterol-ester-penta + 0.0132 cholesterol-ester-stea + 0.0001 cholesterol-ester-tetraco + 0.0001 cholesterol-ester-trico + 0.0001 cholesterol-ester-tridec in the lysosome. MAR03537, no gene assigned.
- cholesterol-ester-10,13,16,19-docosa + H2O -> 10,13,16,19-docosatetraenoic acid + cholesterol + H+ in the lysosome. Steryl-ester acylhydrolase (EC 3.1.1.13), encoded by LIPA or CEL.
- cholesterol-ester-10,13,16-docosa + H2O -> 10,13,16-docosatriynoic acid + cholesterol + H+ in the lysosome. Steryl-ester acylhydrolase (EC 3.1.1.13), encoded by LIPA or CEL.
- cholesterol-ester-10-hepta + H2O -> (10Z)-heptadecenoic acid + cholesterol + H+ in the lysosome. Steryl-ester acylhydrolase (EC 3.1.1.13), encoded by LIPA or CEL.
- cholesterol-ester-11,14,17-eico + H2O -> (11Z,14Z,17Z)-eicosatrienoic acid + cholesterol + H+ in the lysosome. Steryl-ester acylhydrolase (EC 3.1.1.13), encoded by LIPA or CEL.
- cholesterol-ester-11,14-eicosa + H2O -> (11Z,14Z)-eicosadienoic acid + cholesterol + H+ in the lysosome. Steryl-ester acylhydrolase (EC 3.1.1.13), encoded by LIPA or CEL.
- cholesterol-ester-11-docose + H2O -> cholesterol + cis-cetoleic acid + H+ in the lysosome. Steryl-ester acylhydrolase (EC 3.1.1.13), encoded by LIPA or CEL.
- cholesterol-ester-11-eico + H2O -> cholesterol + cis-gondoic acid + H+ in the lysosome. Steryl-ester acylhydrolase (EC 3.1.1.13), encoded by LIPA or CEL.
- cholesterol-ester-12,15,18,21-tetracosa + H2O -> 12,15,18,21-tetracosatetraenoic acid + cholesterol + H+ in the lysosome. Steryl-ester acylhydrolase (EC 3.1.1.13), encoded by LIPA or CEL.
- cholesterol-ester-13,16,19-doco + H2O -> 13,16,19-docosatrienoic acid + cholesterol + H+ in the lysosome. Steryl-ester acylhydrolase (EC 3.1.1.13), encoded by LIPA or CEL.
- cholesterol-ester-13,16-docosa + H2O -> (13Z,16Z)-docosadienoic acid + cholesterol + H+ in the lysosome. Steryl-ester acylhydrolase (EC 3.1.1.13), encoded by LIPA or CEL.
- cholesterol-ester-13-docose + H2O -> cholesterol + cis-erucic acid + H+ in the lysosome. Steryl-ester acylhydrolase (EC 3.1.1.13), encoded by LIPA or CEL.
- cholesterol-ester-13-eicose + H2O -> (13Z)-eicosenoic acid + cholesterol + H+ in the lysosome. Steryl-ester acylhydrolase (EC 3.1.1.13), encoded by LIPA or CEL.
- cholesterol-ester-13-octade + H2O -> (13Z)-octadecenoic acid + cholesterol + H+ in the lysosome. Steryl-ester acylhydrolase (EC 3.1.1.13), encoded by LIPA or CEL.
- cholesterol-ester-15-tetra + H2O -> cholesterol + H+ + nervonic acid in the lysosome. Steryl-ester acylhydrolase (EC 3.1.1.13), encoded by LIPA or CEL.
- cholesterol-ester-4,7,10,13,16,19-doco + H2O -> cholesterol + DHA + H+ in the lysosome. Steryl-ester acylhydrolase (EC 3.1.1.13), encoded by LIPA or CEL.
- cholesterol-ester-4,7,10,13,16-docosa + H2O -> (4Z,7Z,10Z,13Z,16Z)-DPA + cholesterol + H+ in the lysosome. Steryl-ester acylhydrolase (EC 3.1.1.13), encoded by LIPA or CEL.
- cholesterol-ester-5,8,11,14,17-eico + H2O -> cholesterol + EPA + H+ in the lysosome. Steryl-ester acylhydrolase (EC 3.1.1.13), encoded by LIPA or CEL.
- cholesterol-ester-5,8,11-eico + H2O -> cholesterol + H+ + mead acid in the lysosome. Steryl-ester acylhydrolase (EC 3.1.1.13), encoded by LIPA or CEL.
- cholesterol-ester-5-tetra + H2O -> cholesterol + H+ + physeteric acid in the lysosome. Steryl-ester acylhydrolase (EC 3.1.1.13), encoded by LIPA or CEL.
- cholesterol-ester-6,9,12,15,18,21-tetra + H2O -> (6Z,9Z,12Z,15Z,18Z,21Z)-THA + cholesterol + H+ in the lysosome. Steryl-ester acylhydrolase (EC 3.1.1.13), encoded by LIPA or CEL.
- cholesterol-ester-6,9,12,15,18-tetraco + H2O -> (6Z,9Z,12Z,15Z,18Z)-TPA + cholesterol + H+ in the lysosome. Steryl-ester acylhydrolase (EC 3.1.1.13), encoded by LIPA or CEL.
- cholesterol-ester-6,9,12,15-octa + H2O -> cholesterol + H+ + stearidonic acid in the lysosome. Steryl-ester acylhydrolase (EC 3.1.1.13), encoded by LIPA or CEL.
- cholesterol-ester-6,9-octa + H2O -> (6Z,9Z)-octadecadienoic acid + cholesterol + H+ in the lysosome. Steryl-ester acylhydrolase (EC 3.1.1.13), encoded by LIPA or CEL.
- cholesterol-ester-7,10,13,16,19-docosa + H2O -> cholesterol + DPA + H+ in the lysosome. Steryl-ester acylhydrolase (EC 3.1.1.13), encoded by LIPA or CEL.
- cholesterol-ester-7,10,13,16-docosa + H2O -> adrenic acid + cholesterol + H+ in the lysosome. Steryl-ester acylhydrolase (EC 3.1.1.13), encoded by LIPA or CEL.
- cholesterol-ester-7-hexa + H2O -> 7-palmitoleic acid + cholesterol + H+ in the lysosome. Steryl-ester acylhydrolase (EC 3.1.1.13), encoded by LIPA or CEL.
- cholesterol-ester-7-octade + H2O -> (7Z)-octadecenoic acid + cholesterol + H+ in the lysosome. Steryl-ester acylhydrolase (EC 3.1.1.13), encoded by LIPA or CEL.
- cholesterol-ester-7-tetrade + H2O -> (7Z)-tetradecenoic acid + cholesterol + H+ in the lysosome. Steryl-ester acylhydrolase (EC 3.1.1.13), encoded by LIPA or CEL.
- cholesterol-ester-8,11,14,17-eico + H2O -> cholesterol + H+ + omega-3-arachidonic acid in the lysosome. Steryl-ester acylhydrolase (EC 3.1.1.13), encoded by LIPA or CEL.
- cholesterol-ester-8,11-eico + H2O -> 8,11-eicosadienoic acid + cholesterol + H+ in the lysosome. Steryl-ester acylhydrolase (EC 3.1.1.13), encoded by LIPA or CEL.
- cholesterol-ester-9,12,15,18,21-tetra + H2O -> (9Z,12Z,15Z,18Z,21Z)-TPA + cholesterol + H+ in the lysosome. Steryl-ester acylhydrolase (EC 3.1.1.13), encoded by LIPA or CEL.
- cholesterol-ester-9,12,15,18-tetraco + H2O -> (9Z,12Z,15Z,18Z)-TTA + cholesterol + H+ in the lysosome. Steryl-ester acylhydrolase (EC 3.1.1.13), encoded by LIPA or CEL.
- cholesterol-ester-9-eicose + H2O -> 9-eicosenoic acid + cholesterol + H+ in the lysosome. Steryl-ester acylhydrolase (EC 3.1.1.13), encoded by LIPA or CEL.
- cholesterol-ester-9-heptade + H2O -> 9-heptadecylenic acid + cholesterol + H+ in the lysosome. Steryl-ester acylhydrolase (EC 3.1.1.13), encoded by LIPA or CEL.
- cholesterol-ester-9-octa + H2O -> cholesterol + elaidate + H+ in the lysosome. Steryl-ester acylhydrolase (EC 3.1.1.13), encoded by LIPA or CEL.
- cholesterol-ester-9-tetrade + H2O -> (9E)-tetradecenoic acid + cholesterol + H+ in the lysosome. Steryl-ester acylhydrolase (EC 3.1.1.13), encoded by LIPA or CEL.
- cholesterol-ester-arach + H2O -> arachidonate + cholesterol + H+ in the lysosome. Steryl-ester acylhydrolase (EC 3.1.1.13), encoded by LIPA or CEL. PMID 11230747, 8112342.
- cholesterol-ester-cis-vac + H2O -> cholesterol + cis-vaccenic acid + H+ in the lysosome. Steryl-ester acylhydrolase (EC 3.1.1.13), encoded by LIPA or CEL.
- cholesterol-ester-dihomo-gamma + H2O -> cholesterol + dihomo-gamma-linolenate + H+ in the lysosome. Steryl-ester acylhydrolase (EC 3.1.1.13), encoded by LIPA or CEL.
- cholesterol-ester-docosa + H2O -> behenic acid + cholesterol + H+ in the lysosome. Steryl-ester acylhydrolase (EC 3.1.1.13), encoded by LIPA or CEL.
- cholesterol-ester-eico + H2O -> cholesterol + eicosanoate + H+ in the lysosome. Steryl-ester acylhydrolase (EC 3.1.1.13), encoded by LIPA or CEL.
- cholesterol-ester-gamma-lin + H2O -> cholesterol + gamma-linolenate + H+ in the lysosome. Steryl-ester acylhydrolase (EC 3.1.1.13), encoded by LIPA or CEL.
- cholesterol-ester-heneico + H2O -> cholesterol + H+ + heneicosanoic acid in the lysosome. Steryl-ester acylhydrolase (EC 3.1.1.13), encoded by LIPA or CEL.
- cholesterol-ester-hepta + H2O -> cholesterol + H+ + margaric acid in the lysosome. Steryl-ester acylhydrolase (EC 3.1.1.13), encoded by LIPA or CEL.
- cholesterol-ester-hexacosa + H2O -> cerotic acid + cholesterol + H+ in the lysosome. Steryl-ester acylhydrolase (EC 3.1.1.13), encoded by LIPA or CEL.
- cholesterol-ester-hexecose + H2O -> cholesterol + H+ + ximenic acid in the lysosome. Steryl-ester acylhydrolase (EC 3.1.1.13), encoded by LIPA or CEL.
- cholesterol-ester-laur + H2O -> cholesterol + H+ + lauric acid in the lysosome. Steryl-ester acylhydrolase (EC 3.1.1.13), encoded by LIPA or CEL.
- cholesterol-ester-lin + H2O -> cholesterol + H+ + linoleate in the lysosome. Steryl-ester acylhydrolase (EC 3.1.1.13), encoded by LIPA or CEL. PMID 11230747, 8112342.
- cholesterol-ester-linolen + H2O -> cholesterol + H+ + linolenate in the lysosome. Steryl-ester acylhydrolase (EC 3.1.1.13), encoded by LIPA or CEL.
- cholesterol-ester-myrist + H2O -> cholesterol + H+ + myristic acid in the lysosome. Steryl-ester acylhydrolase (EC 3.1.1.13), encoded by LIPA or CEL.
- cholesterol-ester plasma pool <-> 0.0001 cholesterol-ester-10,13,16,19-docosa + 0.0001 cholesterol-ester-10,13,16-docosa + 0.0001 cholesterol-ester-10-hepta + 0.0001 cholesterol-ester-11,14,17-eico + 0.0001 cholesterol-ester-11,14-eicosa + 0.0001 cholesterol-ester-11-docose + 0.0001 cholesterol-ester-11-eico + 0.0001 cholesterol-ester-12,15,18,21-tetracosa + 0.0001 cholesterol-ester-13,16,19-doco + 0.0001 cholesterol-ester-13,16-docosa + 0.0001 cholesterol-ester-13-docose + 0.0001 cholesterol-ester-13-eicose + 0.0001 cholesterol-ester-13-octade + 0.0001 cholesterol-ester-15-tetra + 0.0041 cholesterol-ester-4,7,10,13,16,19-doco + 0.0001 cholesterol-ester-4,7,10,13,16-docosa + 0.0071 cholesterol-ester-5,8,11,14,17-eico + 0.0001 cholesterol-ester-5,8,11-eico + 0.0001 cholesterol-ester-5-tetra + 0.0001 cholesterol-ester-6,9,12,15,18,21-tetra + 0.0001 cholesterol-ester-6,9,12,15,18-tetraco + 0.0001 cholesterol-ester-6,9,12,15-octa + 0.0001 cholesterol-ester-6,9-octa + 0.0001 cholesterol-ester-7,10,13,16,19-docosa + 0.0001 cholesterol-ester-7,10,13,16-docosa + 0.0406 cholesterol-ester-7-hexa + 0.0001 cholesterol-ester-7-octade + 0.0001 cholesterol-ester-7-tetrade + 0.0001 cholesterol-ester-8,11,14,17-eico + 0.0001 cholesterol-ester-8,11-eico + 0.0001 cholesterol-ester-9,12,15,18,21-tetra + 0.0001 cholesterol-ester-9,12,15,18-tetraco + 0.0001 cholesterol-ester-9-eicose + 0.0001 cholesterol-ester-9-heptade + 0.0001 cholesterol-ester-9-octa + 0.0001 cholesterol-ester-9-tetrade + 0.0518 cholesterol-ester-arach + 0.0001 cholesterol-ester-cis-vac + 0.005 cholesterol-ester-dihomo-gamma + 0.0001 cholesterol-ester-docosa + 0.0001 cholesterol-ester-eico + 0.0001 cholesterol-ester-gamma-lin + 0.0001 cholesterol-ester-heneico + 0.0001 cholesterol-ester-hepta + 0.0001 cholesterol-ester-hexacosa + 0.0001 cholesterol-ester-hexecose + 0.0001 cholesterol-ester-laur + 0.5254 cholesterol-ester-lin + 0.0061 cholesterol-ester-linolen + 0.0081 cholesterol-ester-myrist + 0.0001 cholesterol-ester-nanode + 0.1958 cholesterol-ester-ol + 0.138 cholesterol-ester-palm + 0.0001 cholesterol-ester-palmn + 0.0001 cholesterol-ester-penta + 0.0132 cholesterol-ester-stea + 0.0001 cholesterol-ester-tetraco + 0.0001 cholesterol-ester-trico + 0.0001 cholesterol-ester-tridec in the endoplasmic reticulum. MAR03622, no gene assigned.
- cholesterol-ester-10,13,16,19-docosa + H2O -> 10,13,16,19-docosatetraenoic acid + cholesterol + H+ in the endoplasmic reticulum. Steryl-ester acylhydrolase (EC 3.1.1.13), encoded by LIPA or CEL.
- cholesterol + lauroyl-CoA -> cholesterol-ester-laur + CoA in the endoplasmic reticulum. Acyl-CoA:cholesterol O-acyltransferase (EC 2.3.1.26), encoded by SOAT1 or SOAT2.
- cholesterol-ester-laur + H2O -> cholesterol + H+ + lauric acid in the endoplasmic reticulum. Steryl-ester acylhydrolase (EC 3.1.1.13), encoded by LIPA or CEL.
- cholesterol + tridecanoyl-CoA -> cholesterol-ester-tridec + CoA in the endoplasmic reticulum. Acyl-CoA:cholesterol O-acyltransferase (EC 2.3.1.26), encoded by SOAT1 or SOAT2.
- cholesterol-ester-tridec + H2O -> cholesterol + H+ + tridecylic acid in the endoplasmic reticulum. Steryl-ester acylhydrolase (EC 3.1.1.13), encoded by LIPA or CEL.
- cholesterol + myristoyl-CoA -> cholesterol-ester-myrist + CoA in the endoplasmic reticulum. Acyl-CoA:cholesterol O-acyltransferase (EC 2.3.1.26), encoded by SOAT1 or SOAT2.
- cholesterol-ester-myrist + H2O -> cholesterol + H+ + myristic acid in the endoplasmic reticulum. Steryl-ester acylhydrolase (EC 3.1.1.13), encoded by LIPA or CEL.
- (9E)-tetradecenoyl-CoA + cholesterol -> cholesterol-ester-9-tetrade + CoA in the endoplasmic reticulum. Acyl-CoA:cholesterol O-acyltransferase (EC 2.3.1.26), encoded by SOAT1 or SOAT2.
- cholesterol-ester-9-tetrade + H2O -> (9E)-tetradecenoic acid + cholesterol + H+ in the endoplasmic reticulum. Steryl-ester acylhydrolase (EC 3.1.1.13), encoded by LIPA or CEL.
- (7Z)-tetradecenoyl-CoA + cholesterol -> cholesterol-ester-7-tetrade + CoA in the endoplasmic reticulum. Acyl-CoA:cholesterol O-acyltransferase (EC 2.3.1.26), encoded by SOAT1 or SOAT2.
- cholesterol-ester-7-tetrade + H2O -> (7Z)-tetradecenoic acid + cholesterol + H+ in the endoplasmic reticulum. Steryl-ester acylhydrolase (EC 3.1.1.13), encoded by LIPA or CEL.
- 5-tetradecenoyl-CoA + cholesterol -> cholesterol-ester-5-tetra + CoA in the endoplasmic reticulum. Acyl-CoA:cholesterol O-acyltransferase (EC 2.3.1.26), encoded by SOAT1 or SOAT2.
- cholesterol-ester-5-tetra + H2O -> cholesterol + H+ + physeteric acid in the endoplasmic reticulum. Steryl-ester acylhydrolase (EC 3.1.1.13), encoded by LIPA or CEL.
- cholesterol + pentadecanoyl-CoA -> cholesterol-ester-penta + CoA in the endoplasmic reticulum. Acyl-CoA:cholesterol O-acyltransferase (EC 2.3.1.26), encoded by SOAT1 or SOAT2.
- cholesterol-ester-penta + H2O -> cholesterol + H+ + pentadecylic acid in the endoplasmic reticulum. Steryl-ester acylhydrolase (EC 3.1.1.13), encoded by LIPA or CEL.
- cholesterol + palmitoyl-CoA -> cholesterol-ester-palm + CoA in the endoplasmic reticulum. Acyl-CoA:cholesterol O-acyltransferase (EC 2.3.1.26), encoded by SOAT1 or SOAT2. PMID 2760547, 7822296, 9242919.
- cholesterol-ester-palm + H2O -> cholesterol + H+ + palmitate in the endoplasmic reticulum. Steryl-ester acylhydrolase (EC 3.1.1.13), encoded by LIPA or CEL. PMID 11230747, 8112342.
- 7-hexadecenoyl-CoA + cholesterol -> cholesterol-ester-7-hexa + CoA in the endoplasmic reticulum. Acyl-CoA:cholesterol O-acyltransferase (EC 2.3.1.26), encoded by SOAT1 or SOAT2.
- cholesterol-ester-7-hexa + H2O -> 7-palmitoleic acid + cholesterol + H+ in the endoplasmic reticulum. Steryl-ester acylhydrolase (EC 3.1.1.13), encoded by LIPA or CEL.
- cholesterol + palmitoleoyl-CoA -> cholesterol-ester-palmn + CoA in the endoplasmic reticulum. Acyl-CoA:cholesterol O-acyltransferase (EC 2.3.1.26), encoded by SOAT1 or SOAT2. PMID 2760547, 7822296, 9242919.
- cholesterol-ester-palmn + H2O -> cholesterol + H+ + palmitolate in the endoplasmic reticulum. Steryl-ester acylhydrolase (EC 3.1.1.13), encoded by LIPA or CEL. PMID 11230747, 8112342.
- cholesterol + heptadecanoyl-CoA -> cholesterol-ester-hepta + CoA in the endoplasmic reticulum. Acyl-CoA:cholesterol O-acyltransferase (EC 2.3.1.26), encoded by SOAT1 or SOAT2.
- cholesterol-ester-hepta + H2O -> cholesterol + H+ + margaric acid in the endoplasmic reticulum. Steryl-ester acylhydrolase (EC 3.1.1.13), encoded by LIPA or CEL.
- (10Z)-heptadecenoyl-CoA + cholesterol -> cholesterol-ester-10-hepta + CoA in the endoplasmic reticulum. Acyl-CoA:cholesterol O-acyltransferase (EC 2.3.1.26), encoded by SOAT1 or SOAT2.
- cholesterol-ester-10-hepta + H2O -> (10Z)-heptadecenoic acid + cholesterol + H+ in the endoplasmic reticulum. Steryl-ester acylhydrolase (EC 3.1.1.13), encoded by LIPA or CEL.
- 9-heptadecenoyl-CoA + cholesterol -> cholesterol-ester-9-heptade + CoA in the endoplasmic reticulum. Acyl-CoA:cholesterol O-acyltransferase (EC 2.3.1.26), encoded by SOAT1 or SOAT2.
- cholesterol-ester-9-heptade + H2O -> 9-heptadecylenic acid + cholesterol + H+ in the endoplasmic reticulum. Steryl-ester acylhydrolase (EC 3.1.1.13), encoded by LIPA or CEL.
- cholesterol + stearoyl-CoA -> cholesterol-ester-stea + CoA in the endoplasmic reticulum. Acyl-CoA:cholesterol O-acyltransferase (EC 2.3.1.26), encoded by SOAT1 or SOAT2. PMID 2760547, 7822296, 9242919.
- cholesterol-ester-stea + H2O -> cholesterol + H+ + stearate in the endoplasmic reticulum. Steryl-ester acylhydrolase (EC 3.1.1.13), encoded by LIPA or CEL. PMID 11230747, 8112342.
- (13Z)-octadecenoyl-CoA + cholesterol -> cholesterol-ester-13-octade + CoA in the endoplasmic reticulum. Acyl-CoA:cholesterol O-acyltransferase (EC 2.3.1.26), encoded by SOAT1 or SOAT2.
- cholesterol-ester-13-octade + H2O -> (13Z)-octadecenoic acid + cholesterol + H+ in the endoplasmic reticulum. Steryl-ester acylhydrolase (EC 3.1.1.13), encoded by LIPA or CEL.
- cholesterol + cis-vaccenoyl-CoA -> cholesterol-ester-cis-vac + CoA in the endoplasmic reticulum. Acyl-CoA:cholesterol O-acyltransferase (EC 2.3.1.26), encoded by SOAT1 or SOAT2.
- cholesterol-ester-cis-vac + H2O -> cholesterol + cis-vaccenic acid + H+ in the endoplasmic reticulum. Steryl-ester acylhydrolase (EC 3.1.1.13), encoded by LIPA or CEL.
- cholesterol + oleoyl-CoA -> cholesterol-ester-ol + CoA in the endoplasmic reticulum. Acyl-CoA:cholesterol O-acyltransferase (EC 2.3.1.26), encoded by SOAT1 or SOAT2. PMID 2760547, 7822296, 9242919.
- cholesterol-ester-ol + H2O -> cholesterol + H+ + oleate in the endoplasmic reticulum. Steryl-ester acylhydrolase (EC 3.1.1.13), encoded by LIPA or CEL. PMID 11230747, 8112342.
- (9E)-octadecenoyl-CoA + cholesterol -> cholesterol-ester-9-octa + CoA in the endoplasmic reticulum. Acyl-CoA:cholesterol O-acyltransferase (EC 2.3.1.26), encoded by SOAT1 or SOAT2.
- cholesterol-ester-9-octa + H2O -> cholesterol + elaidate + H+ in the endoplasmic reticulum. Steryl-ester acylhydrolase (EC 3.1.1.13), encoded by LIPA or CEL.
- (7Z)-octadecenoyl-CoA + cholesterol -> cholesterol-ester-7-octade + CoA in the endoplasmic reticulum. Acyl-CoA:cholesterol O-acyltransferase (EC 2.3.1.26), encoded by SOAT1 or SOAT2.
- cholesterol-ester-7-octade + H2O -> (7Z)-octadecenoic acid + cholesterol + H+ in the endoplasmic reticulum. Steryl-ester acylhydrolase (EC 3.1.1.13), encoded by LIPA or CEL.
- (6Z,9Z)-octadecadienoyl-CoA + cholesterol -> cholesterol-ester-6,9-octa + CoA in the endoplasmic reticulum. Acyl-CoA:cholesterol O-acyltransferase (EC 2.3.1.26), encoded by SOAT1 or SOAT2.
- cholesterol-ester-6,9-octa + H2O -> (6Z,9Z)-octadecadienoic acid + cholesterol + H+ in the endoplasmic reticulum. Steryl-ester acylhydrolase (EC 3.1.1.13), encoded by LIPA or CEL.
- cholesterol + nonadecanoyl-CoA -> cholesterol-ester-nanode + CoA in the endoplasmic reticulum. Acyl-CoA:cholesterol O-acyltransferase (EC 2.3.1.26), encoded by SOAT1 or SOAT2.
- cholesterol-ester-nanode + H2O -> cholesterol + H+ + nonadecylic acid in the endoplasmic reticulum. Steryl-ester acylhydrolase (EC 3.1.1.13), encoded by LIPA or CEL.
- cholesterol + eicosanoyl-CoA -> cholesterol-ester-eico + CoA in the endoplasmic reticulum. Acyl-CoA:cholesterol O-acyltransferase (EC 2.3.1.26), encoded by SOAT1 or SOAT2.
- cholesterol-ester-eico + H2O -> cholesterol + eicosanoate + H+ in the endoplasmic reticulum. Steryl-ester acylhydrolase (EC 3.1.1.13), encoded by LIPA or CEL.
- (13Z)-eicosenoyl-CoA + cholesterol -> cholesterol-ester-13-eicose + CoA in the endoplasmic reticulum. Acyl-CoA:cholesterol O-acyltransferase (EC 2.3.1.26), encoded by SOAT1 or SOAT2.
- cholesterol-ester-13-eicose + H2O -> (13Z)-eicosenoic acid + cholesterol + H+ in the endoplasmic reticulum. Steryl-ester acylhydrolase (EC 3.1.1.13), encoded by LIPA or CEL.
- (11Z)-eicosenoyl-CoA + cholesterol -> cholesterol-ester-11-eico + CoA in the endoplasmic reticulum. Acyl-CoA:cholesterol O-acyltransferase (EC 2.3.1.26), encoded by SOAT1 or SOAT2.
- cholesterol-ester-11-eico + H2O -> cholesterol + cis-gondoic acid + H+ in the endoplasmic reticulum. Steryl-ester acylhydrolase (EC 3.1.1.13), encoded by LIPA or CEL.
- 9-eicosenoyl-CoA + cholesterol -> cholesterol-ester-9-eicose + CoA in the endoplasmic reticulum. Acyl-CoA:cholesterol O-acyltransferase (EC 2.3.1.26), encoded by SOAT1 or SOAT2.
- cholesterol-ester-9-eicose + H2O -> 9-eicosenoic acid + cholesterol + H+ in the endoplasmic reticulum. Steryl-ester acylhydrolase (EC 3.1.1.13), encoded by LIPA or CEL.
- (8Z,11Z)-eicosadienoyl-CoA + cholesterol -> cholesterol-ester-8,11-eico + CoA in the endoplasmic reticulum. Acyl-CoA:cholesterol O-acyltransferase (EC 2.3.1.26), encoded by SOAT1 or SOAT2.
- cholesterol-ester-8,11-eico + H2O -> 8,11-eicosadienoic acid + cholesterol + H+ in the endoplasmic reticulum. Steryl-ester acylhydrolase (EC 3.1.1.13), encoded by LIPA or CEL.
- (5Z,8Z,11Z)-eicosatrienoyl-CoA + cholesterol -> cholesterol-ester-5,8,11-eico + CoA in the endoplasmic reticulum. Acyl-CoA:cholesterol O-acyltransferase (EC 2.3.1.26), encoded by SOAT1 or SOAT2.
- cholesterol-ester-5,8,11-eico + H2O -> cholesterol + H+ + mead acid in the endoplasmic reticulum. Steryl-ester acylhydrolase (EC 3.1.1.13), encoded by LIPA or CEL.
- cholesterol + heneicosanoyl-CoA -> cholesterol-ester-heneico + CoA in the endoplasmic reticulum. Acyl-CoA:cholesterol O-acyltransferase (EC 2.3.1.26), encoded by SOAT1 or SOAT2.
- cholesterol-ester-heneico + H2O -> cholesterol + H+ + heneicosanoic acid in the endoplasmic reticulum. Steryl-ester acylhydrolase (EC 3.1.1.13), encoded by LIPA or CEL.
- cholesterol + docosanoyl-CoA -> cholesterol-ester-docosa + CoA in the endoplasmic reticulum. Acyl-CoA:cholesterol O-acyltransferase (EC 2.3.1.26), encoded by SOAT1 or SOAT2.
- cholesterol-ester-docosa + H2O -> behenic acid + cholesterol + H+ in the endoplasmic reticulum. Steryl-ester acylhydrolase (EC 3.1.1.13), encoded by LIPA or CEL.
- (13Z)-docosenoyl-CoA + cholesterol -> cholesterol-ester-13-docose + CoA in the endoplasmic reticulum. Acyl-CoA:cholesterol O-acyltransferase (EC 2.3.1.26), encoded by SOAT1 or SOAT2.
- cholesterol-ester-13-docose + H2O -> cholesterol + cis-erucic acid + H+ in the endoplasmic reticulum. Steryl-ester acylhydrolase (EC 3.1.1.13), encoded by LIPA or CEL.
- (11Z)-docosenoyl-CoA + cholesterol -> cholesterol-ester-11-docose + CoA in the endoplasmic reticulum. Acyl-CoA:cholesterol O-acyltransferase (EC 2.3.1.26), encoded by SOAT1 or SOAT2.
- cholesterol-ester-11-docose + H2O -> cholesterol + cis-cetoleic acid + H+ in the endoplasmic reticulum. Steryl-ester acylhydrolase (EC 3.1.1.13), encoded by LIPA or CEL.
- cholesterol + tricosanoyl-CoA -> cholesterol-ester-trico + CoA in the endoplasmic reticulum. Acyl-CoA:cholesterol O-acyltransferase (EC 2.3.1.26), encoded by SOAT1 or SOAT2.
- cholesterol-ester-trico + H2O -> cholesterol + H+ + tricosanoic acid in the endoplasmic reticulum. Steryl-ester acylhydrolase (EC 3.1.1.13), encoded by LIPA or CEL.
- cholesterol + tetracosanoyl-CoA -> cholesterol-ester-tetraco + CoA in the endoplasmic reticulum. Acyl-CoA:cholesterol O-acyltransferase (EC 2.3.1.26), encoded by SOAT1 or SOAT2.
- cholesterol-ester-tetraco + H2O -> cholesterol + H+ + lignocerate in the endoplasmic reticulum. Steryl-ester acylhydrolase (EC 3.1.1.13), encoded by LIPA or CEL.
- (15Z)-tetracosenoyl-CoA + cholesterol -> cholesterol-ester-15-tetra + CoA in the endoplasmic reticulum. Acyl-CoA:cholesterol O-acyltransferase (EC 2.3.1.26), encoded by SOAT1 or SOAT2.
- cholesterol-ester-15-tetra + H2O -> cholesterol + H+ + nervonic acid in the endoplasmic reticulum. Steryl-ester acylhydrolase (EC 3.1.1.13), encoded by LIPA or CEL.
- cholesterol + hexacosanoyl-CoA -> cholesterol-ester-hexacosa + CoA in the endoplasmic reticulum. Acyl-CoA:cholesterol O-acyltransferase (EC 2.3.1.26), encoded by SOAT1 or SOAT2.
- cholesterol-ester-hexacosa + H2O -> cerotic acid + cholesterol + H+ in the endoplasmic reticulum. Steryl-ester acylhydrolase (EC 3.1.1.13), encoded by LIPA or CEL.
- cholesterol + hexacosenoyl-CoA -> cholesterol-ester-hexecose + CoA in the endoplasmic reticulum. Acyl-CoA:cholesterol O-acyltransferase (EC 2.3.1.26), encoded by SOAT1 or SOAT2.
- cholesterol-ester-hexecose + H2O -> cholesterol + H+ + ximenic acid in the endoplasmic reticulum. Steryl-ester acylhydrolase (EC 3.1.1.13), encoded by LIPA or CEL.
- cholesterol + linolenoyl-CoA -> cholesterol-ester-linolen + CoA in the endoplasmic reticulum. Acyl-CoA:cholesterol O-acyltransferase (EC 2.3.1.26), encoded by SOAT1 or SOAT2. PMID 2760547, 7822296, 9242919.
- cholesterol-ester-linolen + H2O -> cholesterol + H+ + linolenate in the endoplasmic reticulum. Steryl-ester acylhydrolase (EC 3.1.1.13), encoded by LIPA or CEL. PMID 11230747, 8112342.
- (6Z,9Z,12Z,15Z)-octadecatetraenoyl-CoA + cholesterol -> cholesterol-ester-6,9,12,15-octa + CoA in the endoplasmic reticulum. Acyl-CoA:cholesterol O-acyltransferase (EC 2.3.1.26), encoded by SOAT1 or SOAT2.
- cholesterol-ester-6,9,12,15-octa + H2O -> cholesterol + H+ + stearidonic acid in the endoplasmic reticulum. Steryl-ester acylhydrolase (EC 3.1.1.13), encoded by LIPA or CEL.
- (8Z,11Z,14Z,17Z)-eicosatetraenoyl-CoA + cholesterol -> cholesterol-ester-8,11,14,17-eico + CoA in the endoplasmic reticulum. Acyl-CoA:cholesterol O-acyltransferase (EC 2.3.1.26), encoded by SOAT1 or SOAT2.
- cholesterol-ester-8,11,14,17-eico + H2O -> cholesterol + H+ + omega-3-arachidonic acid in the endoplasmic reticulum. Steryl-ester acylhydrolase (EC 3.1.1.13), encoded by LIPA or CEL.
- (5Z,8Z,11Z,14Z,17Z)-eicosapentaenoyl-CoA + cholesterol -> cholesterol-ester-5,8,11,14,17-eico + CoA in the endoplasmic reticulum. Acyl-CoA:cholesterol O-acyltransferase (EC 2.3.1.26), encoded by SOAT1 or SOAT2.
- cholesterol-ester-5,8,11,14,17-eico + H2O -> cholesterol + EPA + H+ in the endoplasmic reticulum. Steryl-ester acylhydrolase (EC 3.1.1.13), encoded by LIPA or CEL.
- (7Z,10Z,13Z,16Z,19Z)-docosapentaenoyl-CoA + cholesterol -> cholesterol-ester-7,10,13,16,19-docosa + CoA in the endoplasmic reticulum. Acyl-CoA:cholesterol O-acyltransferase (EC 2.3.1.26), encoded by SOAT1 or SOAT2.
- cholesterol-ester-7,10,13,16,19-docosa + H2O -> cholesterol + DPA + H+ in the endoplasmic reticulum. Steryl-ester acylhydrolase (EC 3.1.1.13), encoded by LIPA or CEL.
- (9Z,12Z,15Z,18Z,21Z)-tetracosapentaenoyl-CoA + cholesterol -> cholesterol-ester-9,12,15,18,21-tetra + CoA in the endoplasmic reticulum. Acyl-CoA:cholesterol O-acyltransferase (EC 2.3.1.26), encoded by SOAT1 or SOAT2.
- cholesterol-ester-9,12,15,18,21-tetra + H2O -> (9Z,12Z,15Z,18Z,21Z)-TPA + cholesterol + H+ in the endoplasmic reticulum. Steryl-ester acylhydrolase (EC 3.1.1.13), encoded by LIPA or CEL.
- (6Z,9Z,12Z,15Z,18Z,21Z)-tetracosahexaenoyl-CoA + cholesterol -> cholesterol-ester-6,9,12,15,18,21-tetra + CoA in the endoplasmic reticulum. Acyl-CoA:cholesterol O-acyltransferase (EC 2.3.1.26), encoded by SOAT1 or SOAT2.
- cholesterol-ester-6,9,12,15,18,21-tetra + H2O -> (6Z,9Z,12Z,15Z,18Z,21Z)-THA + cholesterol + H+ in the endoplasmic reticulum. Steryl-ester acylhydrolase (EC 3.1.1.13), encoded by LIPA or CEL.
- (4Z,7Z,10Z,13Z,16Z,19Z)-docosahexaenoyl-CoA + cholesterol -> cholesterol-ester-4,7,10,13,16,19-doco + CoA in the endoplasmic reticulum. Acyl-CoA:cholesterol O-acyltransferase (EC 2.3.1.26), encoded by SOAT1 or SOAT2.
- cholesterol-ester-4,7,10,13,16,19-doco + H2O -> cholesterol + DHA + H+ in the endoplasmic reticulum. Steryl-ester acylhydrolase (EC 3.1.1.13), encoded by LIPA or CEL.
- (11Z,14Z,17Z)-eicosatrienoyl-CoA + cholesterol -> cholesterol-ester-11,14,17-eico + CoA in the endoplasmic reticulum. Acyl-CoA:cholesterol O-acyltransferase (EC 2.3.1.26), encoded by SOAT1 or SOAT2.
- cholesterol-ester-11,14,17-eico + H2O -> (11Z,14Z,17Z)-eicosatrienoic acid + cholesterol + H+ in the endoplasmic reticulum. Steryl-ester acylhydrolase (EC 3.1.1.13), encoded by LIPA or CEL.
- 13,16,19-docosatrienoyl-CoA + cholesterol -> cholesterol-ester-13,16,19-doco + CoA in the endoplasmic reticulum. Acyl-CoA:cholesterol O-acyltransferase (EC 2.3.1.26), encoded by SOAT1 or SOAT2.
- cholesterol-ester-13,16,19-doco + H2O -> 13,16,19-docosatrienoic acid + cholesterol + H+ in the endoplasmic reticulum. Steryl-ester acylhydrolase (EC 3.1.1.13), encoded by LIPA or CEL.
- 10,13,16,19-docosatetraenoyl-CoA + cholesterol -> cholesterol-ester-10,13,16,19-docosa + CoA in the endoplasmic reticulum. Acyl-CoA:cholesterol O-acyltransferase (EC 2.3.1.26), encoded by SOAT1 or SOAT2.
- 12,15,18,21-tetracosatetraenoyl-CoA + cholesterol -> cholesterol-ester-12,15,18,21-tetracosa + CoA in the endoplasmic reticulum. Acyl-CoA:cholesterol O-acyltransferase (EC 2.3.1.26), encoded by SOAT1 or SOAT2.
- cholesterol-ester-12,15,18,21-tetracosa + H2O -> 12,15,18,21-tetracosatetraenoic acid + cholesterol + H+ in the endoplasmic reticulum. Steryl-ester acylhydrolase (EC 3.1.1.13), encoded by LIPA or CEL.
- cholesterol + linoleoyl-CoA -> cholesterol-ester-lin + CoA in the endoplasmic reticulum. Acyl-CoA:cholesterol O-acyltransferase (EC 2.3.1.26), encoded by SOAT1 or SOAT2. PMID 2760547, 7822296, 9242919.
- cholesterol-ester-lin + H2O -> cholesterol + H+ + linoleate in the endoplasmic reticulum. Steryl-ester acylhydrolase (EC 3.1.1.13), encoded by LIPA or CEL. PMID 11230747, 8112342.
- cholesterol + gamma-linolenoyl-CoA -> cholesterol-ester-gamma-lin + CoA in the endoplasmic reticulum. Acyl-CoA:cholesterol O-acyltransferase (EC 2.3.1.26), encoded by SOAT1 or SOAT2. PMID 2760547, 7822296, 9242919.
- cholesterol-ester-gamma-lin + H2O -> cholesterol + gamma-linolenate + H+ in the endoplasmic reticulum. Steryl-ester acylhydrolase (EC 3.1.1.13), encoded by LIPA or CEL. PMID 11230747, 8112342.
- cholesterol + dihomo-gamma-linolenoyl-CoA -> cholesterol-ester-dihomo-gamma + CoA in the endoplasmic reticulum. Acyl-CoA:cholesterol O-acyltransferase (EC 2.3.1.26), encoded by SOAT1 or SOAT2.
- cholesterol-ester-dihomo-gamma + H2O -> cholesterol + dihomo-gamma-linolenate + H+ in the endoplasmic reticulum. Steryl-ester acylhydrolase (EC 3.1.1.13), encoded by LIPA or CEL.
- arachidonyl-CoA + cholesterol -> cholesterol-ester-arach + CoA in the endoplasmic reticulum. Acyl-CoA:cholesterol O-acyltransferase (EC 2.3.1.26), encoded by SOAT1 or SOAT2. PMID 2760547, 7822296, 9242919.
- cholesterol-ester-arach + H2O -> arachidonate + cholesterol + H+ in the endoplasmic reticulum. Steryl-ester acylhydrolase (EC 3.1.1.13), encoded by LIPA or CEL. PMID 11230747, 8112342.
- (7Z,10Z,13Z,16Z)-docosatetraenoyl-CoA + cholesterol -> cholesterol-ester-7,10,13,16-docosa + CoA in the endoplasmic reticulum. Acyl-CoA:cholesterol O-acyltransferase (EC 2.3.1.26), encoded by SOAT1 or SOAT2.
- cholesterol-ester-7,10,13,16-docosa + H2O -> adrenic acid + cholesterol + H+ in the endoplasmic reticulum. Steryl-ester acylhydrolase (EC 3.1.1.13), encoded by LIPA or CEL.
- (9Z,12Z,15Z,18Z)-tetracosatetraenoyl-CoA + cholesterol -> cholesterol-ester-9,12,15,18-tetraco + CoA in the endoplasmic reticulum. Acyl-CoA:cholesterol O-acyltransferase (EC 2.3.1.26), encoded by SOAT1 or SOAT2.
- cholesterol-ester-9,12,15,18-tetraco + H2O -> (9Z,12Z,15Z,18Z)-TTA + cholesterol + H+ in the endoplasmic reticulum. Steryl-ester acylhydrolase (EC 3.1.1.13), encoded by LIPA or CEL.
- (6Z,9Z,12Z,15Z,18Z)-tetracosapentaenoyl-CoA + cholesterol -> cholesterol-ester-6,9,12,15,18-tetraco + CoA in the endoplasmic reticulum. Acyl-CoA:cholesterol O-acyltransferase (EC 2.3.1.26), encoded by SOAT1 or SOAT2.
- cholesterol-ester-6,9,12,15,18-tetraco + H2O -> (6Z,9Z,12Z,15Z,18Z)-TPA + cholesterol + H+ in the endoplasmic reticulum. Steryl-ester acylhydrolase (EC 3.1.1.13), encoded by LIPA or CEL.
- (4Z,7Z,10Z,13Z,16Z)-docosapentaenoyl-CoA + cholesterol -> cholesterol-ester-4,7,10,13,16-docosa + CoA in the endoplasmic reticulum. Acyl-CoA:cholesterol O-acyltransferase (EC 2.3.1.26), encoded by SOAT1 or SOAT2.
- cholesterol-ester-4,7,10,13,16-docosa + H2O -> (4Z,7Z,10Z,13Z,16Z)-DPA + cholesterol + H+ in the endoplasmic reticulum. Steryl-ester acylhydrolase (EC 3.1.1.13), encoded by LIPA or CEL.
- (11Z,14Z)-eicosadienoyl-CoA + cholesterol -> cholesterol-ester-11,14-eicosa + CoA in the endoplasmic reticulum. Acyl-CoA:cholesterol O-acyltransferase (EC 2.3.1.26), encoded by SOAT1 or SOAT2.
- cholesterol-ester-11,14-eicosa + H2O -> (11Z,14Z)-eicosadienoic acid + cholesterol + H+ in the endoplasmic reticulum. Steryl-ester acylhydrolase (EC 3.1.1.13), encoded by LIPA or CEL.
- (13Z,16Z)-docosadienoyl-CoA + cholesterol -> cholesterol-ester-13,16-docosa + CoA in the endoplasmic reticulum. Acyl-CoA:cholesterol O-acyltransferase (EC 2.3.1.26), encoded by SOAT1 or SOAT2.
- cholesterol-ester-13,16-docosa + H2O -> (13Z,16Z)-docosadienoic acid + cholesterol + H+ in the endoplasmic reticulum. Steryl-ester acylhydrolase (EC 3.1.1.13), encoded by LIPA or CEL.
- 10,13,16-docosatrienoyl-CoA + cholesterol -> cholesterol-ester-10,13,16-docosa + CoA in the endoplasmic reticulum. Acyl-CoA:cholesterol O-acyltransferase (EC 2.3.1.26), encoded by SOAT1 or SOAT2.
- cholesterol-ester-10,13,16-docosa + H2O -> 10,13,16-docosatriynoic acid + cholesterol + H+ in the endoplasmic reticulum. Steryl-ester acylhydrolase (EC 3.1.1.13), encoded by LIPA or CEL.
- cholesterol-ester-tridec + H2O -> cholesterol + H+ + tridecylic acid in the lysosome. Steryl-ester acylhydrolase (EC 3.1.1.13), encoded by LIPA or CEL.
- cholesterol-ester-penta + H2O -> cholesterol + H+ + pentadecylic acid in the lysosome. Steryl-ester acylhydrolase (EC 3.1.1.13), encoded by LIPA or CEL.
- cholesterol-ester-palm + H2O -> cholesterol + H+ + palmitate in the lysosome. Steryl-ester acylhydrolase (EC 3.1.1.13), encoded by LIPA or CEL. PMID 11230747, 8112342.
- cholesterol-ester-palmn + H2O -> cholesterol + H+ + palmitolate in the lysosome. Steryl-ester acylhydrolase (EC 3.1.1.13), encoded by LIPA or CEL.
- cholesterol-ester-stea + H2O -> cholesterol + H+ + stearate in the lysosome. Steryl-ester acylhydrolase (EC 3.1.1.13), encoded by LIPA or CEL. PMID 11230747, 8112342.
- cholesterol-ester-ol + H2O -> cholesterol + H+ + oleate in the lysosome. Steryl-ester acylhydrolase (EC 3.1.1.13), encoded by LIPA or CEL. PMID 11230747, 8112342.
- cholesterol-ester-nanode + H2O -> cholesterol + H+ + nonadecylic acid in the lysosome. Steryl-ester acylhydrolase (EC 3.1.1.13), encoded by LIPA or CEL.
- cholesterol-ester-trico + H2O -> cholesterol + H+ + tricosanoic acid in the lysosome. Steryl-ester acylhydrolase (EC 3.1.1.13), encoded by LIPA or CEL.
- cholesterol-ester-tetraco + H2O -> cholesterol + H+ + lignocerate in the lysosome. Steryl-ester acylhydrolase (EC 3.1.1.13), encoded by LIPA or CEL.